Reactions with no subsystem in an organism or community that the file does not name (part 124 of 174)
Subsystem of irreversible_cochliobolus_maize_leaf_community (niazchebuet/mazie_CH), a genome-scale metabolic model of an organism or community that the file does not name. It holds 3767 reactions and 3447 genes.

2977. Ubiquitin-C-terminal-thiolester hydrolase (fwd) (R02418[c]_FWD)
   H2O + Ubiquitin C-Terminal Thiolester -> Thiol + Ubiquitin  (cytosol)
   Genes: GRMZM2G154621 or GRMZM2G376074 or GRMZM2G154621 or GRMZM2G071441 or GRMZM2G154621 or GRMZM2G147667 or GRMZM2G154621 or GRMZM2G451357 or GRMZM2G154621 or GRMZM2G106222 or GRMZM2G154621 or GRMZM2G164418 or GRMZM2G154621 or GRMZM2G016323 or GRMZM2G154621 or GRMZM2G072146 or GRMZM2G154621 or GRMZM2G049568 or GRMZM2G154621 or GRMZM2G113821 or GRMZM2G154621 or GRMZM2G036186 or GRMZM2G154621 or GRMZM2G009655 or GRMZM2G154621 or GRMZM2G173119 or GRMZM2G154621 or GRMZM2G447056 or GRMZM2G376074 or GRMZM2G071441 or GRMZM2G376074 or GRMZM2G147667 or GRMZM2G376074 or GRMZM2G451357 or GRMZM2G376074 or GRMZM2G106222 or GRMZM2G376074 or GRMZM2G164418 or GRMZM2G376074 or GRMZM2G016323 or GRMZM2G376074 or GRMZM2G072146 or GRMZM2G376074 or GRMZM2G049568 or GRMZM2G376074 or GRMZM2G113821 or GRMZM2G376074 or GRMZM2G036186 or GRMZM2G376074 or GRMZM2G009655 or GRMZM2G376074 or GRMZM2G173119 or GRMZM2G376074 or GRMZM2G447056 or GRMZM2G071441 or GRMZM2G147667 or GRMZM2G071441 or GRMZM2G451357 or GRMZM2G071441 or GRMZM2G106222 or GRMZM2G071441 or GRMZM2G164418 or GRMZM2G071441 or GRMZM2G016323 or GRMZM2G071441 or GRMZM2G072146 or GRMZM2G071441 or GRMZM2G049568 or GRMZM2G071441 or GRMZM2G113821 or GRMZM2G071441 or GRMZM2G036186 or GRMZM2G071441 or GRMZM2G009655 or GRMZM2G071441 or GRMZM2G173119 or GRMZM2G071441 or GRMZM2G447056 or GRMZM2G147667 or GRMZM2G451357 or GRMZM2G147667 or GRMZM2G106222 or GRMZM2G147667 or GRMZM2G164418 or GRMZM2G147667 or GRMZM2G016323 or GRMZM2G147667 or GRMZM2G072146 or GRMZM2G147667 or GRMZM2G049568 or GRMZM2G147667 or GRMZM2G113821 or GRMZM2G147667 or GRMZM2G036186 or GRMZM2G147667 or GRMZM2G009655 or GRMZM2G147667 or GRMZM2G173119 or GRMZM2G147667 or GRMZM2G447056 or GRMZM2G451357 or GRMZM2G106222 or GRMZM2G451357 or GRMZM2G164418 or GRMZM2G451357 or GRMZM2G016323 or GRMZM2G451357 or GRMZM2G072146 or GRMZM2G451357 or GRMZM2G049568 or GRMZM2G451357 or GRMZM2G113821 or GRMZM2G451357 or GRMZM2G036186 or GRMZM2G451357 or GRMZM2G009655 or GRMZM2G451357 or GRMZM2G173119 or GRMZM2G451357 or GRMZM2G447056 or GRMZM2G106222 or GRMZM2G164418 or GRMZM2G106222 or GRMZM2G016323 or GRMZM2G106222 or GRMZM2G072146 or GRMZM2G106222 or GRMZM2G049568 or GRMZM2G106222 or GRMZM2G113821 or GRMZM2G106222 or GRMZM2G036186 or GRMZM2G106222 or GRMZM2G009655 or GRMZM2G106222 or GRMZM2G173119 or GRMZM2G106222 or GRMZM2G447056 or GRMZM2G164418 or GRMZM2G016323 or GRMZM2G164418 or GRMZM2G072146 or GRMZM2G164418 or GRMZM2G049568 or GRMZM2G164418 or GRMZM2G113821 or GRMZM2G164418 or GRMZM2G036186 or GRMZM2G164418 or GRMZM2G009655 or GRMZM2G164418 or GRMZM2G173119 or GRMZM2G164418 or GRMZM2G447056 or GRMZM2G016323 or GRMZM2G072146 or GRMZM2G016323 or GRMZM2G049568 or GRMZM2G016323 or GRMZM2G113821 or GRMZM2G016323 or GRMZM2G036186 or GRMZM2G016323 or GRMZM2G009655 or GRMZM2G016323 or GRMZM2G173119 or GRMZM2G016323 or GRMZM2G447056 or GRMZM2G072146 or GRMZM2G049568 or GRMZM2G072146 or GRMZM2G113821 or GRMZM2G072146 or GRMZM2G036186 or GRMZM2G072146 or GRMZM2G009655 or GRMZM2G072146 or GRMZM2G173119 or GRMZM2G072146 or GRMZM2G447056 or GRMZM2G049568 or GRMZM2G113821 or GRMZM2G049568 or GRMZM2G036186 or GRMZM2G049568 or GRMZM2G009655 or GRMZM2G049568 or GRMZM2G173119 or GRMZM2G049568 or GRMZM2G447056 or GRMZM2G113821 or GRMZM2G036186 or GRMZM2G113821 or GRMZM2G009655 or GRMZM2G113821 or GRMZM2G173119 or GRMZM2G113821 or GRMZM2G447056 or GRMZM2G036186 or GRMZM2G009655 or GRMZM2G036186 or GRMZM2G173119 or GRMZM2G036186 or GRMZM2G447056 or GRMZM2G009655 or GRMZM2G173119 or GRMZM2G009655 or GRMZM2G447056 or GRMZM2G173119 or GRMZM2G447056

2978. (fwd) (MR00218[d]_FWD)
   Quinones + Hydrogen Sulfide -> Reduced-Quinones + Intracellular-Sulfur  (d)

2979. (rev) (MR00218[d]_REV)
   Reduced-Quinones + Intracellular-Sulfur -> Quinones + Hydrogen Sulfide  (d)

2980. (rev) (MR00363[d]_REV)
   Dsrc-Disulfide-Form + Hydrogen Sulfide -> Dsrc-Persulfides  (d)

2981. (fwd) (MR00363[d]_FWD)
   Dsrc-Persulfides -> Dsrc-Disulfide-Form + Hydrogen Sulfide  (d)

2982. (rev) (MR00380[d]_REV)
   Dsrc-Persulfides + Dsrefh-Complexes -> Dsrc-Sulfur-Carrier-Proteins + Dsrefh-Persulfides  (d)

2983. (fwd) (MR00380[d]_FWD)
   Dsrc-Sulfur-Carrier-Proteins + Dsrefh-Persulfides -> Dsrc-Persulfides + Dsrefh-Complexes  (d)

2984. (fwd) (MR00379[d]_FWD)
   Dsrefh-Complexes + Perthiols -> Dsrefh-Persulfides + Thiols  (d)

2985. (rev) (MR00379[d]_REV)
   Dsrefh-Persulfides + Thiols -> Dsrefh-Complexes + Perthiols  (d)

2986. (rev) (MR00908[d]_REV)
   Thiols + Ubiquitin -> Ubiquitin C-Terminal Thiolester + H2O  (d)
   Genes: GRMZM2G016819 or GRMZM2G180166 or GRMZM2G016819 or GRMZM2G089565 or GRMZM2G016819 or GRMZM2G447056 or GRMZM2G016819 or wtf1 or GRMZM2G016819 or GRMZM2G417963 or GRMZM2G016819 or GRMZM2G172158 or GRMZM2G016819 or GRMZM2G350157 or GRMZM2G016819 or GRMZM2G048392 or GRMZM2G016819 or GRMZM2G145816 or GRMZM2G016819 or GRMZM2G107136 or GRMZM2G016819 or GRMZM2G027991 or GRMZM2G016819 or GRMZM2G172451 or GRMZM2G016819 or GRMZM2G014709 or GRMZM2G016819 or GRMZM2G147920 or GRMZM2G016819 or GRMZM2G303655 or GRMZM2G016819 or GRMZM2G426486 or GRMZM2G016819 or GRMZM2G036186 or GRMZM2G016819 or GRMZM2G017789 or GRMZM2G016819 or GRMZM2G033375 or GRMZM2G016819 or GRMZM2G016323 or GRMZM2G016819 or AC149810.2_FGP003 or GRMZM2G016819 or GRMZM2G178120 or GRMZM2G016819 or GRMZM2G107696 or GRMZM2G016819 or GRMZM2G060327 or GRMZM2G016819 or GRMZM2G028733 or GRMZM2G016819 or GRMZM2G106222 or GRMZM2G016819 or GRMZM2G018508 or GRMZM2G016819 or GRMZM2G415790 or GRMZM2G016819 or GRMZM2G154621 or GRMZM2G016819 or GRMZM2G000404 or GRMZM2G016819 or GRMZM2G330690 or GRMZM2G016819 or GRMZM2G370188 or GRMZM2G016819 or GRMZM2G388987 or GRMZM2G016819 or GRMZM2G138165 or GRMZM2G016819 or GRMZM2G091151 or GRMZM2G016819 or GRMZM2G126447 or GRMZM2G016819 or GRMZM2G072146 or GRMZM2G016819 or GRMZM2G094705 or GRMZM2G016819 or GRMZM2G120076 or GRMZM2G016819 or GRMZM2G108739 or GRMZM2G016819 or GRMZM2G385619 or GRMZM2G016819 or AC202707.3_FGP002 or GRMZM2G016819 or GRMZM2G145226 or GRMZM2G016819 or GRMZM2G091069 or GRMZM2G016819 or GRMZM2G551402 or GRMZM2G016819 or GRMZM2G418232 or GRMZM2G016819 or GRMZM2G116314 or GRMZM2G016819 or GRMZM2G164418 or GRMZM2G016819 or GRMZM2G014805 or GRMZM2G016819 or GRMZM2G071441 or GRMZM2G016819 or GRMZM2G017086 or GRMZM2G016819 or GRMZM2G023239 or GRMZM2G016819 or GRMZM2G362778 or GRMZM2G016819 or GRMZM2G049568 or GRMZM2G016819 or GRMZM2G147667 or GRMZM2G016819 or GRMZM2G451357 or GRMZM2G016819 or GRMZM2G023694 or GRMZM2G016819 or GRMZM2G014917 or GRMZM2G016819 or GRMZM2G327635 or GRMZM2G016819 or GRMZM5G864266 or GRMZM2G016819 or GRMZM2G314133 or GRMZM2G016819 or GRMZM2G113821 or GRMZM2G016819 or GRMZM2G376074 or GRMZM2G016819 or GRMZM2G043542 or GRMZM2G016819 or GRMZM2G009655 or GRMZM2G016819 or GRMZM5G894518 or GRMZM2G016819 or GRMZM2G136443 or GRMZM2G016819 or GRMZM2G109977 or GRMZM2G180166 or GRMZM2G089565 or GRMZM2G180166 or GRMZM2G447056 or GRMZM2G180166 or wtf1 or GRMZM2G180166 or GRMZM2G417963 or GRMZM2G180166 or GRMZM2G172158 or GRMZM2G180166 or GRMZM2G350157 or GRMZM2G180166 or GRMZM2G048392 or GRMZM2G180166 or GRMZM2G145816 or GRMZM2G180166 or GRMZM2G107136 or GRMZM2G180166 or GRMZM2G027991 or GRMZM2G180166 or GRMZM2G172451 or GRMZM2G180166 or GRMZM2G014709 or GRMZM2G180166 or GRMZM2G147920 or GRMZM2G180166 or GRMZM2G303655 or GRMZM2G180166 or GRMZM2G426486 or GRMZM2G180166 or GRMZM2G036186 or GRMZM2G180166 or GRMZM2G017789 or GRMZM2G180166 or GRMZM2G033375 or GRMZM2G180166 or GRMZM2G016323 or GRMZM2G180166 or AC149810.2_FGP003 or GRMZM2G180166 or GRMZM2G178120 or GRMZM2G180166 or GRMZM2G107696 or GRMZM2G180166 or GRMZM2G060327 or GRMZM2G180166 or GRMZM2G028733 or GRMZM2G180166 or GRMZM2G106222 or GRMZM2G180166 or GRMZM2G018508 or GRMZM2G180166 or GRMZM2G415790 or GRMZM2G180166 or GRMZM2G154621 or GRMZM2G180166 or GRMZM2G000404 or GRMZM2G180166 or GRMZM2G330690 or GRMZM2G180166 or GRMZM2G370188 or GRMZM2G180166 or GRMZM2G388987 or GRMZM2G180166 or GRMZM2G138165 or GRMZM2G180166 or GRMZM2G091151 or GRMZM2G180166 or GRMZM2G126447 or GRMZM2G180166 or GRMZM2G072146 or GRMZM2G180166 or GRMZM2G094705 or GRMZM2G180166 or GRMZM2G120076 or GRMZM2G180166 or GRMZM2G108739 or GRMZM2G180166 or GRMZM2G385619 or GRMZM2G180166 or AC202707.3_FGP002 or GRMZM2G180166 or GRMZM2G145226 or GRMZM2G180166 or GRMZM2G091069 or GRMZM2G180166 or GRMZM2G551402 or GRMZM2G180166 or GRMZM2G418232 or GRMZM2G180166 or GRMZM2G116314 or GRMZM2G180166 or GRMZM2G164418 or GRMZM2G180166 or GRMZM2G014805 or GRMZM2G180166 or GRMZM2G071441 or GRMZM2G180166 or GRMZM2G017086 or GRMZM2G180166 or GRMZM2G023239 or GRMZM2G180166 or GRMZM2G362778 or GRMZM2G180166 or GRMZM2G049568 or GRMZM2G180166 or GRMZM2G147667 or GRMZM2G180166 or GRMZM2G451357 or GRMZM2G180166 or GRMZM2G023694 or GRMZM2G180166 or GRMZM2G014917 or GRMZM2G180166 or GRMZM2G327635 or GRMZM2G180166 or GRMZM5G864266 or GRMZM2G180166 or GRMZM2G314133 or GRMZM2G180166 or GRMZM2G113821 or GRMZM2G180166 or GRMZM2G376074 or GRMZM2G180166 or GRMZM2G043542 or GRMZM2G180166 or GRMZM2G009655 or GRMZM2G180166 or GRMZM5G894518 or GRMZM2G180166 or GRMZM2G136443 or GRMZM2G180166 or GRMZM2G109977 or GRMZM2G089565 or GRMZM2G447056 or GRMZM2G089565 or wtf1 or GRMZM2G089565 or GRMZM2G417963 or GRMZM2G089565 or GRMZM2G172158 or GRMZM2G089565 or GRMZM2G350157 or GRMZM2G089565 or GRMZM2G048392 or GRMZM2G089565 or GRMZM2G145816 or GRMZM2G089565 or GRMZM2G107136 or GRMZM2G089565 or GRMZM2G027991 or GRMZM2G089565 or GRMZM2G172451 or GRMZM2G089565 or GRMZM2G014709 or GRMZM2G089565 or GRMZM2G147920 or GRMZM2G089565 or GRMZM2G303655 or GRMZM2G089565 or GRMZM2G426486 or GRMZM2G089565 or GRMZM2G036186 or GRMZM2G089565 or GRMZM2G017789 or GRMZM2G089565 or GRMZM2G033375 or GRMZM2G089565 or GRMZM2G016323 or GRMZM2G089565 or AC149810.2_FGP003 or GRMZM2G089565 or GRMZM2G178120 or GRMZM2G089565 or GRMZM2G107696 or GRMZM2G089565 or GRMZM2G060327 or GRMZM2G089565 or GRMZM2G028733 or GRMZM2G089565 or GRMZM2G106222 or GRMZM2G089565 or GRMZM2G018508 or GRMZM2G089565 or GRMZM2G415790 or GRMZM2G089565 or GRMZM2G154621 or GRMZM2G089565 or GRMZM2G000404 or GRMZM2G089565 or GRMZM2G330690 or GRMZM2G089565 or GRMZM2G370188 or GRMZM2G089565 or GRMZM2G388987 or GRMZM2G089565 or GRMZM2G138165 or GRMZM2G089565 or GRMZM2G091151 or GRMZM2G089565 or GRMZM2G126447 or GRMZM2G089565 or GRMZM2G072146 or GRMZM2G089565 or GRMZM2G094705 or GRMZM2G089565 or GRMZM2G120076 or GRMZM2G089565 or GRMZM2G108739 or GRMZM2G089565 or GRMZM2G385619 or GRMZM2G089565 or AC202707.3_FGP002 or GRMZM2G089565 or GRMZM2G145226 or GRMZM2G089565 or GRMZM2G091069 or GRMZM2G089565 or GRMZM2G551402 or GRMZM2G089565 or GRMZM2G418232 or GRMZM2G089565 or GRMZM2G116314 or GRMZM2G089565 or GRMZM2G164418 or GRMZM2G089565 or GRMZM2G014805 or GRMZM2G089565 or GRMZM2G071441 or GRMZM2G089565 or GRMZM2G017086 or GRMZM2G089565 or GRMZM2G023239 or GRMZM2G089565 or GRMZM2G362778 or GRMZM2G089565 or GRMZM2G049568 or GRMZM2G089565 or GRMZM2G147667 or GRMZM2G089565 or GRMZM2G451357 or GRMZM2G089565 or GRMZM2G023694 or GRMZM2G089565 or GRMZM2G014917 or GRMZM2G089565 or GRMZM2G327635 or GRMZM2G089565 or GRMZM5G864266 or GRMZM2G089565 or GRMZM2G314133 or GRMZM2G089565 or GRMZM2G113821 or GRMZM2G089565 or GRMZM2G376074 or GRMZM2G089565 or GRMZM2G043542 or GRMZM2G089565 or GRMZM2G009655 or GRMZM2G089565 or GRMZM5G894518 or GRMZM2G089565 or GRMZM2G136443 or GRMZM2G089565 or GRMZM2G109977 or GRMZM2G447056 or wtf1 or GRMZM2G447056 or GRMZM2G417963 or GRMZM2G447056 or GRMZM2G172158 or GRMZM2G447056 or GRMZM2G350157 or GRMZM2G447056 or GRMZM2G048392 or GRMZM2G447056 or GRMZM2G145816 or GRMZM2G447056 or GRMZM2G107136 or GRMZM2G447056 or GRMZM2G027991 or GRMZM2G447056 or GRMZM2G172451 or GRMZM2G447056 or GRMZM2G014709 or GRMZM2G447056 or GRMZM2G147920 or GRMZM2G447056 or GRMZM2G303655 or GRMZM2G447056 or GRMZM2G426486 or GRMZM2G447056 or GRMZM2G036186 or GRMZM2G447056 or GRMZM2G017789 or GRMZM2G447056 or GRMZM2G033375 or GRMZM2G447056 or GRMZM2G016323 or GRMZM2G447056 or AC149810.2_FGP003 or GRMZM2G447056 or GRMZM2G178120 or GRMZM2G447056 or GRMZM2G107696 or GRMZM2G447056 or GRMZM2G060327 or GRMZM2G447056 or GRMZM2G028733 or GRMZM2G447056 or GRMZM2G106222 or GRMZM2G447056 or GRMZM2G018508 or GRMZM2G447056 or GRMZM2G415790 or GRMZM2G447056 or GRMZM2G154621 or GRMZM2G447056 or GRMZM2G000404 or GRMZM2G447056 or GRMZM2G330690 or GRMZM2G447056 or GRMZM2G370188 or GRMZM2G447056 or GRMZM2G388987 or GRMZM2G447056 or GRMZM2G138165 or GRMZM2G447056 or GRMZM2G091151 or GRMZM2G447056 or GRMZM2G126447 or GRMZM2G447056 or GRMZM2G072146 or GRMZM2G447056 or GRMZM2G094705 or GRMZM2G447056 or GRMZM2G120076 or GRMZM2G447056 or GRMZM2G108739 or GRMZM2G447056 or GRMZM2G385619 or GRMZM2G447056 or AC202707.3_FGP002 or GRMZM2G447056 or GRMZM2G145226 or GRMZM2G447056 or GRMZM2G091069 or GRMZM2G447056 or GRMZM2G551402 or GRMZM2G447056 or GRMZM2G418232 or GRMZM2G447056 or GRMZM2G116314 or GRMZM2G447056 or GRMZM2G164418 or GRMZM2G447056 or GRMZM2G014805 or GRMZM2G447056 or GRMZM2G071441 or GRMZM2G447056 or GRMZM2G017086 or GRMZM2G447056 or GRMZM2G023239 or GRMZM2G447056 or GRMZM2G362778 or GRMZM2G447056 or GRMZM2G049568 or GRMZM2G447056 or GRMZM2G147667 or GRMZM2G447056 or GRMZM2G451357 or GRMZM2G447056 or GRMZM2G023694 or GRMZM2G447056 or GRMZM2G014917 or GRMZM2G447056 or GRMZM2G327635 or GRMZM2G447056 or GRMZM5G864266 or GRMZM2G447056 or GRMZM2G314133 or GRMZM2G447056 or GRMZM2G113821 or GRMZM2G447056 or GRMZM2G376074 or GRMZM2G447056 or GRMZM2G043542 or GRMZM2G447056 or GRMZM2G009655 or GRMZM2G447056 or GRMZM5G894518 or GRMZM2G447056 or GRMZM2G136443 or GRMZM2G447056 or GRMZM2G109977 or wtf1 or GRMZM2G417963 or wtf1 or GRMZM2G172158 or wtf1 or GRMZM2G350157 or wtf1 or GRMZM2G048392 or wtf1 or GRMZM2G145816 or wtf1 or GRMZM2G107136 or wtf1 or GRMZM2G027991 or wtf1 or GRMZM2G172451 or wtf1 or GRMZM2G014709 or wtf1 or GRMZM2G147920 or wtf1 or GRMZM2G303655 or wtf1 or GRMZM2G426486 or wtf1 or GRMZM2G036186 or wtf1 or GRMZM2G017789 or wtf1 or GRMZM2G033375 or wtf1 or GRMZM2G016323 or wtf1 or AC149810.2_FGP003 or wtf1 or GRMZM2G178120 or wtf1 or GRMZM2G107696 or wtf1 or GRMZM2G060327 or wtf1 or GRMZM2G028733 or wtf1 or GRMZM2G106222 or wtf1 or GRMZM2G018508 or wtf1 or GRMZM2G415790 or wtf1 or GRMZM2G154621 or wtf1 or GRMZM2G000404 or wtf1 or GRMZM2G330690 or wtf1 or GRMZM2G370188 or wtf1 or GRMZM2G388987 or wtf1 or GRMZM2G138165 or wtf1 or GRMZM2G091151 or wtf1 or GRMZM2G126447 or wtf1 or GRMZM2G072146 or wtf1 or GRMZM2G094705 or wtf1 or GRMZM2G120076 or wtf1 or GRMZM2G108739 or wtf1 or GRMZM2G385619 or wtf1 or AC202707.3_FGP002 or wtf1 or GRMZM2G145226 or wtf1 or GRMZM2G091069 or wtf1 or GRMZM2G551402 or wtf1 or GRMZM2G418232 or wtf1 or GRMZM2G116314 or wtf1 or GRMZM2G164418 or wtf1 or GRMZM2G014805 or wtf1 or GRMZM2G071441 or wtf1 or GRMZM2G017086 or wtf1 or GRMZM2G023239 or wtf1 or GRMZM2G362778 or wtf1 or GRMZM2G049568 or wtf1 or GRMZM2G147667 or wtf1 or GRMZM2G451357 or wtf1 or GRMZM2G023694 or wtf1 or GRMZM2G014917 or wtf1 or GRMZM2G327635 or wtf1 or GRMZM5G864266 or wtf1 or GRMZM2G314133 or wtf1 or GRMZM2G113821 or wtf1 or GRMZM2G376074 or wtf1 or GRMZM2G043542 or wtf1 or GRMZM2G009655 or wtf1 or GRMZM5G894518 or wtf1 or GRMZM2G136443 or wtf1 or GRMZM2G109977 or GRMZM2G417963 or GRMZM2G172158 or GRMZM2G417963 or GRMZM2G350157 or GRMZM2G417963 or GRMZM2G048392 or GRMZM2G417963 or GRMZM2G145816 or GRMZM2G417963 or GRMZM2G107136 or GRMZM2G417963 or GRMZM2G027991 or GRMZM2G417963 or GRMZM2G172451 or GRMZM2G417963 or GRMZM2G014709 or GRMZM2G417963 or GRMZM2G147920 or GRMZM2G417963 or GRMZM2G303655 or GRMZM2G417963 or GRMZM2G426486 or GRMZM2G417963 or GRMZM2G036186 or GRMZM2G417963 or GRMZM2G017789 or GRMZM2G417963 or GRMZM2G033375 or GRMZM2G417963 or GRMZM2G016323 or GRMZM2G417963 or AC149810.2_FGP003 or GRMZM2G417963 or GRMZM2G178120 or GRMZM2G417963 or GRMZM2G107696 or GRMZM2G417963 or GRMZM2G060327 or GRMZM2G417963 or GRMZM2G028733 or GRMZM2G417963 or GRMZM2G106222 or GRMZM2G417963 or GRMZM2G018508 or GRMZM2G417963 or GRMZM2G415790 or GRMZM2G417963 or GRMZM2G154621 or GRMZM2G417963 or GRMZM2G000404 or GRMZM2G417963 or GRMZM2G330690 or GRMZM2G417963 or GRMZM2G370188 or GRMZM2G417963 or GRMZM2G388987 or GRMZM2G417963 or GRMZM2G138165 or GRMZM2G417963 or GRMZM2G091151 or GRMZM2G417963 or GRMZM2G126447 or GRMZM2G417963 or GRMZM2G072146 or GRMZM2G417963 or GRMZM2G094705 or GRMZM2G417963 or GRMZM2G120076 or GRMZM2G417963 or GRMZM2G108739 or GRMZM2G417963 or GRMZM2G385619 or GRMZM2G417963 or AC202707.3_FGP002 or GRMZM2G417963 or GRMZM2G145226 or GRMZM2G417963 or GRMZM2G091069 or GRMZM2G417963 or GRMZM2G551402 or GRMZM2G417963 or GRMZM2G418232 or GRMZM2G417963 or GRMZM2G116314 or GRMZM2G417963 or GRMZM2G164418 or GRMZM2G417963 or GRMZM2G014805 or GRMZM2G417963 or GRMZM2G071441 or GRMZM2G417963 or GRMZM2G017086 or GRMZM2G417963 or GRMZM2G023239 or GRMZM2G417963 or GRMZM2G362778 or GRMZM2G417963 or GRMZM2G049568 or GRMZM2G417963 or GRMZM2G147667 or GRMZM2G417963 or GRMZM2G451357 or GRMZM2G417963 or GRMZM2G023694 or GRMZM2G417963 or GRMZM2G014917 or GRMZM2G417963 or GRMZM2G327635 or GRMZM2G417963 or GRMZM5G864266 or GRMZM2G417963 or GRMZM2G314133 or GRMZM2G417963 or GRMZM2G113821 or GRMZM2G417963 or GRMZM2G376074 or GRMZM2G417963 or GRMZM2G043542 or GRMZM2G417963 or GRMZM2G009655 or GRMZM2G417963 or GRMZM5G894518 or GRMZM2G417963 or GRMZM2G136443 or GRMZM2G417963 or GRMZM2G109977 or GRMZM2G172158 or GRMZM2G350157 or GRMZM2G172158 or GRMZM2G048392 or GRMZM2G172158 or GRMZM2G145816 or GRMZM2G172158 or GRMZM2G107136 or GRMZM2G172158 or GRMZM2G027991 or GRMZM2G172158 or GRMZM2G172451 or GRMZM2G172158 or GRMZM2G014709 or GRMZM2G172158 or GRMZM2G147920 or GRMZM2G172158 or GRMZM2G303655 or GRMZM2G172158 or GRMZM2G426486 or GRMZM2G172158 or GRMZM2G036186 or GRMZM2G172158 or GRMZM2G017789 or GRMZM2G172158 or GRMZM2G033375 or GRMZM2G172158 or GRMZM2G016323 or GRMZM2G172158 or AC149810.2_FGP003 or GRMZM2G172158 or GRMZM2G178120 or GRMZM2G172158 or GRMZM2G107696 or GRMZM2G172158 or GRMZM2G060327 or GRMZM2G172158 or GRMZM2G028733 or GRMZM2G172158 or GRMZM2G106222 or GRMZM2G172158 or GRMZM2G018508 or GRMZM2G172158 or GRMZM2G415790 or GRMZM2G172158 or GRMZM2G154621 or GRMZM2G172158 or GRMZM2G000404 or GRMZM2G172158 or GRMZM2G330690 or GRMZM2G172158 or GRMZM2G370188 or GRMZM2G172158 or GRMZM2G388987 or GRMZM2G172158 or GRMZM2G138165 or GRMZM2G172158 or GRMZM2G091151 or GRMZM2G172158 or GRMZM2G126447 or GRMZM2G172158 or GRMZM2G072146 or GRMZM2G172158 or GRMZM2G094705 or GRMZM2G172158 or GRMZM2G120076 or GRMZM2G172158 or GRMZM2G108739 or GRMZM2G172158 or GRMZM2G385619 or GRMZM2G172158 or AC202707.3_FGP002 or GRMZM2G172158 or GRMZM2G145226 or GRMZM2G172158 or GRMZM2G091069 or GRMZM2G172158 or GRMZM2G551402 or GRMZM2G172158 or GRMZM2G418232 or GRMZM2G172158 or GRMZM2G116314 or GRMZM2G172158 or GRMZM2G164418 or GRMZM2G172158 or GRMZM2G014805 or GRMZM2G172158 or GRMZM2G071441 or GRMZM2G172158 or GRMZM2G017086 or GRMZM2G172158 or GRMZM2G023239 or GRMZM2G172158 or GRMZM2G362778 or GRMZM2G172158 or GRMZM2G049568 or GRMZM2G172158 or GRMZM2G147667 or GRMZM2G172158 or GRMZM2G451357 or GRMZM2G172158 or GRMZM2G023694 or GRMZM2G172158 or GRMZM2G014917 or GRMZM2G172158 or GRMZM2G327635 or GRMZM2G172158 or GRMZM5G864266 or GRMZM2G172158 or GRMZM2G314133 or GRMZM2G172158 or GRMZM2G113821 or GRMZM2G172158 or GRMZM2G376074 or GRMZM2G172158 or GRMZM2G043542 or GRMZM2G172158 or GRMZM2G009655 or GRMZM2G172158 or GRMZM5G894518 or GRMZM2G172158 or GRMZM2G136443 or GRMZM2G172158 or GRMZM2G109977 or GRMZM2G350157 or GRMZM2G048392 or GRMZM2G350157 or GRMZM2G145816 or GRMZM2G350157 or GRMZM2G107136 or GRMZM2G350157 or GRMZM2G027991 or GRMZM2G350157 or GRMZM2G172451 or GRMZM2G350157 or GRMZM2G014709 or GRMZM2G350157 or GRMZM2G147920 or GRMZM2G350157 or GRMZM2G303655 or GRMZM2G350157 or GRMZM2G426486 or GRMZM2G350157 or GRMZM2G036186 or GRMZM2G350157 or GRMZM2G017789 or GRMZM2G350157 or GRMZM2G033375 or GRMZM2G350157 or GRMZM2G016323 or GRMZM2G350157 or AC149810.2_FGP003 or GRMZM2G350157 or GRMZM2G178120 or GRMZM2G350157 or GRMZM2G107696 or GRMZM2G350157 or GRMZM2G060327 or GRMZM2G350157 or GRMZM2G028733 or GRMZM2G350157 or GRMZM2G106222 or GRMZM2G350157 or GRMZM2G018508 or GRMZM2G350157 or GRMZM2G415790 or GRMZM2G350157 or GRMZM2G154621 or GRMZM2G350157 or GRMZM2G000404 or GRMZM2G350157 or GRMZM2G330690 or GRMZM2G350157 or GRMZM2G370188 or GRMZM2G350157 or GRMZM2G388987 or GRMZM2G350157 or GRMZM2G138165 or GRMZM2G350157 or GRMZM2G091151 or GRMZM2G350157 or GRMZM2G126447 or GRMZM2G350157 or GRMZM2G072146 or GRMZM2G350157 or GRMZM2G094705 or GRMZM2G350157 or GRMZM2G120076 or GRMZM2G350157 or GRMZM2G108739 or GRMZM2G350157 or GRMZM2G385619 or GRMZM2G350157 or AC202707.3_FGP002 or GRMZM2G350157 or GRMZM2G145226 or GRMZM2G350157 or GRMZM2G091069 or GRMZM2G350157 or GRMZM2G551402 or GRMZM2G350157 or GRMZM2G418232 or GRMZM2G350157 or GRMZM2G116314 or GRMZM2G350157 or GRMZM2G164418 or GRMZM2G350157 or GRMZM2G014805 or GRMZM2G350157 or GRMZM2G071441 or GRMZM2G350157 or GRMZM2G017086 or GRMZM2G350157 or GRMZM2G023239 or GRMZM2G350157 or GRMZM2G362778 or GRMZM2G350157 or GRMZM2G049568 or GRMZM2G350157 or GRMZM2G147667 or GRMZM2G350157 or GRMZM2G451357 or GRMZM2G350157 or GRMZM2G023694 or GRMZM2G350157 or GRMZM2G014917 or GRMZM2G350157 or GRMZM2G327635 or GRMZM2G350157 or GRMZM5G864266 or GRMZM2G350157 or GRMZM2G314133 or GRMZM2G350157 or GRMZM2G113821 or GRMZM2G350157 or GRMZM2G376074 or GRMZM2G350157 or GRMZM2G043542 or GRMZM2G350157 or GRMZM2G009655 or GRMZM2G350157 or GRMZM5G894518 or GRMZM2G350157 or GRMZM2G136443 or GRMZM2G350157 or GRMZM2G109977 or GRMZM2G048392 or GRMZM2G145816 or GRMZM2G048392 or GRMZM2G107136 or GRMZM2G048392 or GRMZM2G027991 or GRMZM2G048392 or GRMZM2G172451 or GRMZM2G048392 or GRMZM2G014709 or GRMZM2G048392 or GRMZM2G147920 or GRMZM2G048392 or GRMZM2G303655 or GRMZM2G048392 or GRMZM2G426486 or GRMZM2G048392 or GRMZM2G036186 or GRMZM2G048392 or GRMZM2G017789 or GRMZM2G048392 or GRMZM2G033375 or GRMZM2G048392 or GRMZM2G016323 or GRMZM2G048392 or AC149810.2_FGP003 or GRMZM2G048392 or GRMZM2G178120 or GRMZM2G048392 or GRMZM2G107696 or GRMZM2G048392 or GRMZM2G060327 or GRMZM2G048392 or GRMZM2G028733 or GRMZM2G048392 or GRMZM2G106222 or GRMZM2G048392 or GRMZM2G018508 or GRMZM2G048392 or GRMZM2G415790 or GRMZM2G048392 or GRMZM2G154621 or GRMZM2G048392 or GRMZM2G000404 or GRMZM2G048392 or GRMZM2G330690 or GRMZM2G048392 or GRMZM2G370188 or GRMZM2G048392 or GRMZM2G388987 or GRMZM2G048392 or GRMZM2G138165 or GRMZM2G048392 or GRMZM2G091151 or GRMZM2G048392 or GRMZM2G126447 or GRMZM2G048392 or GRMZM2G072146 or GRMZM2G048392 or GRMZM2G094705 or GRMZM2G048392 or GRMZM2G120076 or GRMZM2G048392 or GRMZM2G108739 or GRMZM2G048392 or GRMZM2G385619 or GRMZM2G048392 or AC202707.3_FGP002 or GRMZM2G048392 or GRMZM2G145226 or GRMZM2G048392 or GRMZM2G091069 or GRMZM2G048392 or GRMZM2G551402 or GRMZM2G048392 or GRMZM2G418232 or GRMZM2G048392 or GRMZM2G116314 or GRMZM2G048392 or GRMZM2G164418 or GRMZM2G048392 or GRMZM2G014805 or GRMZM2G048392 or GRMZM2G071441 or GRMZM2G048392 or GRMZM2G017086 or GRMZM2G048392 or GRMZM2G023239 or GRMZM2G048392 or GRMZM2G362778 or GRMZM2G048392 or GRMZM2G049568 or GRMZM2G048392 or GRMZM2G147667 or GRMZM2G048392 or GRMZM2G451357 or GRMZM2G048392 or GRMZM2G023694 or GRMZM2G048392 or GRMZM2G014917 or GRMZM2G048392 or GRMZM2G327635 or GRMZM2G048392 or GRMZM5G864266 or GRMZM2G048392 or GRMZM2G314133 or GRMZM2G048392 or GRMZM2G113821 or GRMZM2G048392 or GRMZM2G376074 or GRMZM2G048392 or GRMZM2G043542 or GRMZM2G048392 or GRMZM2G009655 or GRMZM2G048392 or GRMZM5G894518 or GRMZM2G048392 or GRMZM2G136443 or GRMZM2G048392 or GRMZM2G109977 or GRMZM2G145816 or GRMZM2G107136 or GRMZM2G145816 or GRMZM2G027991 or GRMZM2G145816 or GRMZM2G172451 or GRMZM2G145816 or GRMZM2G014709 or GRMZM2G145816 or GRMZM2G147920 or GRMZM2G145816 or GRMZM2G303655 or GRMZM2G145816 or GRMZM2G426486 or GRMZM2G145816 or GRMZM2G036186 or GRMZM2G145816 or GRMZM2G017789 or GRMZM2G145816 or GRMZM2G033375 or GRMZM2G145816 or GRMZM2G016323 or GRMZM2G145816 or AC149810.2_FGP003 or GRMZM2G145816 or GRMZM2G178120 or GRMZM2G145816 or GRMZM2G107696 or GRMZM2G145816 or GRMZM2G060327 or GRMZM2G145816 or GRMZM2G028733 or GRMZM2G145816 or GRMZM2G106222 or GRMZM2G145816 or GRMZM2G018508 or GRMZM2G145816 or GRMZM2G415790 or GRMZM2G145816 or GRMZM2G154621 or GRMZM2G145816 or GRMZM2G000404 or GRMZM2G145816 or GRMZM2G330690 or GRMZM2G145816 or GRMZM2G370188 or GRMZM2G145816 or GRMZM2G388987 or GRMZM2G145816 or GRMZM2G138165 or GRMZM2G145816 or GRMZM2G091151 or GRMZM2G145816 or GRMZM2G126447 or GRMZM2G145816 or GRMZM2G072146 or GRMZM2G145816 or GRMZM2G094705 or GRMZM2G145816 or GRMZM2G120076 or GRMZM2G145816 or GRMZM2G108739 or GRMZM2G145816 or GRMZM2G385619 or GRMZM2G145816 or AC202707.3_FGP002 or GRMZM2G145816 or GRMZM2G145226 or GRMZM2G145816 or GRMZM2G091069 or GRMZM2G145816 or GRMZM2G551402 or GRMZM2G145816 or GRMZM2G418232 or GRMZM2G145816 or GRMZM2G116314 or GRMZM2G145816 or GRMZM2G164418 or GRMZM2G145816 or GRMZM2G014805 or GRMZM2G145816 or GRMZM2G071441 or GRMZM2G145816 or GRMZM2G017086 or GRMZM2G145816 or GRMZM2G023239 or GRMZM2G145816 or GRMZM2G362778 or GRMZM2G145816 or GRMZM2G049568 or GRMZM2G145816 or GRMZM2G147667 or GRMZM2G145816 or GRMZM2G451357 or GRMZM2G145816 or GRMZM2G023694 or GRMZM2G145816 or GRMZM2G014917 or GRMZM2G145816 or GRMZM2G327635 or GRMZM2G145816 or GRMZM5G864266 or GRMZM2G145816 or GRMZM2G314133 or GRMZM2G145816 or GRMZM2G113821 or GRMZM2G145816 or GRMZM2G376074 or GRMZM2G145816 or GRMZM2G043542 or GRMZM2G145816 or GRMZM2G009655 or GRMZM2G145816 or GRMZM5G894518 or GRMZM2G145816 or GRMZM2G136443 or GRMZM2G145816 or GRMZM2G109977 or GRMZM2G107136 or GRMZM2G027991 or GRMZM2G107136 or GRMZM2G172451 or GRMZM2G107136 or GRMZM2G014709 or GRMZM2G107136 or GRMZM2G147920 or GRMZM2G107136 or GRMZM2G303655 or GRMZM2G107136 or GRMZM2G426486 or GRMZM2G107136 or GRMZM2G036186 or GRMZM2G107136 or GRMZM2G017789 or GRMZM2G107136 or GRMZM2G033375 or GRMZM2G107136 or GRMZM2G016323 or GRMZM2G107136 or AC149810.2_FGP003 or GRMZM2G107136 or GRMZM2G178120 or GRMZM2G107136 or GRMZM2G107696 or GRMZM2G107136 or GRMZM2G060327 or GRMZM2G107136 or GRMZM2G028733 or GRMZM2G107136 or GRMZM2G106222 or GRMZM2G107136 or GRMZM2G018508 or GRMZM2G107136 or GRMZM2G415790 or GRMZM2G107136 or GRMZM2G154621 or GRMZM2G107136 or GRMZM2G000404 or GRMZM2G107136 or GRMZM2G330690 or GRMZM2G107136 or GRMZM2G370188 or GRMZM2G107136 or GRMZM2G388987 or GRMZM2G107136 or GRMZM2G138165 or GRMZM2G107136 or GRMZM2G091151 or GRMZM2G107136 or GRMZM2G126447 or GRMZM2G107136 or GRMZM2G072146 or GRMZM2G107136 or GRMZM2G094705 or GRMZM2G107136 or GRMZM2G120076 or GRMZM2G107136 or GRMZM2G108739 or GRMZM2G107136 or GRMZM2G385619 or GRMZM2G107136 or AC202707.3_FGP002 or GRMZM2G107136 or GRMZM2G145226 or GRMZM2G107136 or GRMZM2G091069 or GRMZM2G107136 or GRMZM2G551402 or GRMZM2G107136 or GRMZM2G418232 or GRMZM2G107136 or GRMZM2G116314 or GRMZM2G107136 or GRMZM2G164418 or GRMZM2G107136 or GRMZM2G014805 or GRMZM2G107136 or GRMZM2G071441 or GRMZM2G107136 or GRMZM2G017086 or GRMZM2G107136 or GRMZM2G023239 or GRMZM2G107136 or GRMZM2G362778 or GRMZM2G107136 or GRMZM2G049568 or GRMZM2G107136 or GRMZM2G147667 or GRMZM2G107136 or GRMZM2G451357 or GRMZM2G107136 or GRMZM2G023694 or GRMZM2G107136 or GRMZM2G014917 or GRMZM2G107136 or GRMZM2G327635 or GRMZM2G107136 or GRMZM5G864266 or GRMZM2G107136 or GRMZM2G314133 or GRMZM2G107136 or GRMZM2G113821 or GRMZM2G107136 or GRMZM2G376074 or GRMZM2G107136 or GRMZM2G043542 or GRMZM2G107136 or GRMZM2G009655 or GRMZM2G107136 or GRMZM5G894518 or GRMZM2G107136 or GRMZM2G136443 or GRMZM2G107136 or GRMZM2G109977 or GRMZM2G027991 or GRMZM2G172451 or GRMZM2G027991 or GRMZM2G014709 or GRMZM2G027991 or GRMZM2G147920 or GRMZM2G027991 or GRMZM2G303655 or GRMZM2G027991 or GRMZM2G426486 or GRMZM2G027991 or GRMZM2G036186 or GRMZM2G027991 or GRMZM2G017789 or GRMZM2G027991 or GRMZM2G033375 or GRMZM2G027991 or GRMZM2G016323 or GRMZM2G027991 or AC149810.2_FGP003 or GRMZM2G027991 or GRMZM2G178120 or GRMZM2G027991 or GRMZM2G107696 or GRMZM2G027991 or GRMZM2G060327 or GRMZM2G027991 or GRMZM2G028733 or GRMZM2G027991 or GRMZM2G106222 or GRMZM2G027991 or GRMZM2G018508 or GRMZM2G027991 or GRMZM2G415790 or GRMZM2G027991 or GRMZM2G154621 or GRMZM2G027991 or GRMZM2G000404 or GRMZM2G027991 or GRMZM2G330690 or GRMZM2G027991 or GRMZM2G370188 or GRMZM2G027991 or GRMZM2G388987 or GRMZM2G027991 or GRMZM2G138165 or GRMZM2G027991 or GRMZM2G091151 or GRMZM2G027991 or GRMZM2G126447 or GRMZM2G027991 or GRMZM2G072146 or GRMZM2G027991 or GRMZM2G094705 or GRMZM2G027991 or GRMZM2G120076 or GRMZM2G027991 or GRMZM2G108739 or GRMZM2G027991 or GRMZM2G385619 or GRMZM2G027991 or AC202707.3_FGP002 or GRMZM2G027991 or GRMZM2G145226 or GRMZM2G027991 or GRMZM2G091069 or GRMZM2G027991 or GRMZM2G551402 or GRMZM2G027991 or GRMZM2G418232 or GRMZM2G027991 or GRMZM2G116314 or GRMZM2G027991 or GRMZM2G164418 or GRMZM2G027991 or GRMZM2G014805 or GRMZM2G027991 or GRMZM2G071441 or GRMZM2G027991 or GRMZM2G017086 or GRMZM2G027991 or GRMZM2G023239 or GRMZM2G027991 or GRMZM2G362778 or GRMZM2G027991 or GRMZM2G049568 or GRMZM2G027991 or GRMZM2G147667 or GRMZM2G027991 or GRMZM2G451357 or GRMZM2G027991 or GRMZM2G023694 or GRMZM2G027991 or GRMZM2G014917 or GRMZM2G027991 or GRMZM2G327635 or GRMZM2G027991 or GRMZM5G864266 or GRMZM2G027991 or GRMZM2G314133 or GRMZM2G027991 or GRMZM2G113821 or GRMZM2G027991 or GRMZM2G376074 or GRMZM2G027991 or GRMZM2G043542 or GRMZM2G027991 or GRMZM2G009655 or GRMZM2G027991 or GRMZM5G894518 or GRMZM2G027991 or GRMZM2G136443 or GRMZM2G027991 or GRMZM2G109977 or GRMZM2G172451 or GRMZM2G014709 or GRMZM2G172451 or GRMZM2G147920 or GRMZM2G172451 or GRMZM2G303655 or GRMZM2G172451 or GRMZM2G426486 or GRMZM2G172451 or GRMZM2G036186 or GRMZM2G172451 or GRMZM2G017789 or GRMZM2G172451 or GRMZM2G033375 or GRMZM2G172451 or GRMZM2G016323 or GRMZM2G172451 or AC149810.2_FGP003 or GRMZM2G172451 or GRMZM2G178120 or GRMZM2G172451 or GRMZM2G107696 or GRMZM2G172451 or GRMZM2G060327 or GRMZM2G172451 or GRMZM2G028733 or GRMZM2G172451 or GRMZM2G106222 or GRMZM2G172451 or GRMZM2G018508 or GRMZM2G172451 or GRMZM2G415790 or GRMZM2G172451 or GRMZM2G154621 or GRMZM2G172451 or GRMZM2G000404 or GRMZM2G172451 or GRMZM2G330690 or GRMZM2G172451 or GRMZM2G370188 or GRMZM2G172451 or GRMZM2G388987 or GRMZM2G172451 or GRMZM2G138165 or GRMZM2G172451 or GRMZM2G091151 or GRMZM2G172451 or GRMZM2G126447 or GRMZM2G172451 or GRMZM2G072146 or GRMZM2G172451 or GRMZM2G094705 or GRMZM2G172451 or GRMZM2G120076 or GRMZM2G172451 or GRMZM2G108739 or GRMZM2G172451 or GRMZM2G385619 or GRMZM2G172451 or AC202707.3_FGP002 or GRMZM2G172451 or GRMZM2G145226 or GRMZM2G172451 or GRMZM2G091069 or GRMZM2G172451 or GRMZM2G551402 or GRMZM2G172451 or GRMZM2G418232 or GRMZM2G172451 or GRMZM2G116314 or GRMZM2G172451 or GRMZM2G164418 or GRMZM2G172451 or GRMZM2G014805 or GRMZM2G172451 or GRMZM2G071441 or GRMZM2G172451 or GRMZM2G017086 or GRMZM2G172451 or GRMZM2G023239 or GRMZM2G172451 or GRMZM2G362778 or GRMZM2G172451 or GRMZM2G049568 or GRMZM2G172451 or GRMZM2G147667 or GRMZM2G172451 or GRMZM2G451357 or GRMZM2G172451 or GRMZM2G023694 or GRMZM2G172451 or GRMZM2G014917 or GRMZM2G172451 or GRMZM2G327635 or GRMZM2G172451 or GRMZM5G864266 or GRMZM2G172451 or GRMZM2G314133 or GRMZM2G172451 or GRMZM2G113821 or GRMZM2G172451 or GRMZM2G376074 or GRMZM2G172451 or GRMZM2G043542 or GRMZM2G172451 or GRMZM2G009655 or GRMZM2G172451 or GRMZM5G894518 or GRMZM2G172451 or GRMZM2G136443 or GRMZM2G172451 or GRMZM2G109977 or GRMZM2G014709 or GRMZM2G147920 or GRMZM2G014709 or GRMZM2G303655 or GRMZM2G014709 or GRMZM2G426486 or GRMZM2G014709 or GRMZM2G036186 or GRMZM2G014709 or GRMZM2G017789 or GRMZM2G014709 or GRMZM2G033375 or GRMZM2G014709 or GRMZM2G016323 or GRMZM2G014709 or AC149810.2_FGP003 or GRMZM2G014709 or GRMZM2G178120 or GRMZM2G014709 or GRMZM2G107696 or GRMZM2G014709 or GRMZM2G060327 or GRMZM2G014709 or GRMZM2G028733 or GRMZM2G014709 or GRMZM2G106222 or GRMZM2G014709 or GRMZM2G018508 or GRMZM2G014709 or GRMZM2G415790 or GRMZM2G014709 or GRMZM2G154621 or GRMZM2G014709 or GRMZM2G000404 or GRMZM2G014709 or GRMZM2G330690 or GRMZM2G014709 or GRMZM2G370188 or GRMZM2G014709 or GRMZM2G388987 or GRMZM2G014709 or GRMZM2G138165 or GRMZM2G014709 or GRMZM2G091151 or GRMZM2G014709 or GRMZM2G126447 or GRMZM2G014709 or GRMZM2G072146 or GRMZM2G014709 or GRMZM2G094705 or GRMZM2G014709 or GRMZM2G120076 or GRMZM2G014709 or GRMZM2G108739 or GRMZM2G014709 or GRMZM2G385619 or GRMZM2G014709 or AC202707.3_FGP002 or GRMZM2G014709 or GRMZM2G145226 or GRMZM2G014709 or GRMZM2G091069 or GRMZM2G014709 or GRMZM2G551402 or GRMZM2G014709 or GRMZM2G418232 or GRMZM2G014709 or GRMZM2G116314 or GRMZM2G014709 or GRMZM2G164418 or GRMZM2G014709 or GRMZM2G014805 or GRMZM2G014709 or GRMZM2G071441 or GRMZM2G014709 or GRMZM2G017086 or GRMZM2G014709 or GRMZM2G023239 or GRMZM2G014709 or GRMZM2G362778 or GRMZM2G014709 or GRMZM2G049568 or GRMZM2G014709 or GRMZM2G147667 or GRMZM2G014709 or GRMZM2G451357 or GRMZM2G014709 or GRMZM2G023694 or GRMZM2G014709 or GRMZM2G014917 or GRMZM2G014709 or GRMZM2G327635 or GRMZM2G014709 or GRMZM5G864266 or GRMZM2G014709 or GRMZM2G314133 or GRMZM2G014709 or GRMZM2G113821 or GRMZM2G014709 or GRMZM2G376074 or GRMZM2G014709 or GRMZM2G043542 or GRMZM2G014709 or GRMZM2G009655 or GRMZM2G014709 or GRMZM5G894518 or GRMZM2G014709 or GRMZM2G136443 or GRMZM2G014709 or GRMZM2G109977 or GRMZM2G147920 or GRMZM2G303655 or GRMZM2G147920 or GRMZM2G426486 or GRMZM2G147920 or GRMZM2G036186 or GRMZM2G147920 or GRMZM2G017789 or GRMZM2G147920 or GRMZM2G033375 or GRMZM2G147920 or GRMZM2G016323 or GRMZM2G147920 or AC149810.2_FGP003 or GRMZM2G147920 or GRMZM2G178120 or GRMZM2G147920 or GRMZM2G107696 or GRMZM2G147920 or GRMZM2G060327 or GRMZM2G147920 or GRMZM2G028733 or GRMZM2G147920 or GRMZM2G106222 or GRMZM2G147920 or GRMZM2G018508 or GRMZM2G147920 or GRMZM2G415790 or GRMZM2G147920 or GRMZM2G154621 or GRMZM2G147920 or GRMZM2G000404 or GRMZM2G147920 or GRMZM2G330690 or GRMZM2G147920 or GRMZM2G370188 or GRMZM2G147920 or GRMZM2G388987 or GRMZM2G147920 or GRMZM2G138165 or GRMZM2G147920 or GRMZM2G091151 or GRMZM2G147920 or GRMZM2G126447 or GRMZM2G147920 or GRMZM2G072146 or GRMZM2G147920 or GRMZM2G094705 or GRMZM2G147920 or GRMZM2G120076 or GRMZM2G147920 or GRMZM2G108739 or GRMZM2G147920 or GRMZM2G385619 or GRMZM2G147920 or AC202707.3_FGP002 or GRMZM2G147920 or GRMZM2G145226 or GRMZM2G147920 or GRMZM2G091069 or GRMZM2G147920 or GRMZM2G551402 or GRMZM2G147920 or GRMZM2G418232 or GRMZM2G147920 or

(continued) GRMZM2G116314 or GRMZM2G147920 or GRMZM2G164418 or GRMZM2G147920 or GRMZM2G014805 or GRMZM2G147920 or GRMZM2G071441 or GRMZM2G147920 or GRMZM2G017086 or GRMZM2G147920 or GRMZM2G023239 or GRMZM2G147920 or GRMZM2G362778 or GRMZM2G147920 or GRMZM2G049568 or GRMZM2G147920 or GRMZM2G147667 or GRMZM2G147920 or GRMZM2G451357 or GRMZM2G147920 or GRMZM2G023694 or GRMZM2G147920 or GRMZM2G014917 or GRMZM2G147920 or GRMZM2G327635 or GRMZM2G147920 or GRMZM5G864266 or GRMZM2G147920 or GRMZM2G314133 or GRMZM2G147920 or GRMZM2G113821 or GRMZM2G147920 or GRMZM2G376074 or GRMZM2G147920 or GRMZM2G043542 or GRMZM2G147920 or GRMZM2G009655 or GRMZM2G147920 or GRMZM5G894518 or GRMZM2G147920 or GRMZM2G136443 or GRMZM2G147920 or GRMZM2G109977 or GRMZM2G303655 or GRMZM2G426486 or GRMZM2G303655 or GRMZM2G036186 or GRMZM2G303655 or GRMZM2G017789 or GRMZM2G303655 or GRMZM2G033375 or GRMZM2G303655 or GRMZM2G016323 or GRMZM2G303655 or AC149810.2_FGP003 or GRMZM2G303655 or GRMZM2G178120 or GRMZM2G303655 or GRMZM2G107696